One subsystem of Staphylococcus aureus RF122 SEED model (ModelSEED/ProjectNotebooks), a genome-scale metabolic model of Staphylococcus aureus RF122: 7 reactions and 7 genes.

1. L-Histidinol:NAD+ oxidoreductase, EC 1.1.1.23
   NAD + L-Histidinol <=> NADH + H+ + L-Histidinal  (cytosol)
   Genes: peg.2478

2. L-Histidinal:NAD+ oxidoreductase, EC 1.1.1.23
   H2O + NAD + L-Histidinal <=> NADH + 2 H+ + L-Histidine  (cytosol)
   Genes: peg.2478

3. D-erythro-1-(Imidazol-4-yl)glycerol 3-phosphate hydro-lyase, EC 4.2.1.19
   D-erythro-imidazol-glycerol-phosphate => H2O + imidazole acetol-phosphate  (cytosol)
   Genes: peg.2477

4. 1-(5-Phospho-D-ribosyl)-ATP:pyrophosphate phosphoribosyl-transferase, EC 2.4.2.17
   ATP + PRPP => PPi + Phosphoribosyl-ATP  (cytosol)
   Genes: peg.2479 and peg.2479 and peg.2480

5. Phosphoribosyl-ATP pyrophosphohydrolase, EC 3.6.1.31
   H2O + Phosphoribosyl-ATP => PPi + Phosphoribosyl-AMP  (cytosol)
   Genes: peg.2473

6. 1-(5-phospho-D-ribosyl)-AMP 1,6-hydrolase, EC 3.5.4.19
   H2O + Phosphoribosyl-AMP <=> phosphoribosylformiminoaicar-phosphate  (cytosol)
   Genes: peg.2473

7. Imidazole-glycerol-3-phosphate synthase, EC 2.4.2.-
   L-Glutamate + H+ + D-erythro-imidazol-glycerol-phosphate + AICAR <=> L-Glutamine + phosphoribulosylformimino-AICAR-phosphate  (cytosol)
   Genes: peg.2474 and peg.2476 and peg.2474

Subsystem: Histidine Biosynthesis